Path2Models BMID000000142306: Reactions with no subsystem
Organism: Sinorhizobium meliloti (strain SM11)
23 reactions and 56 genes.

1. succinate:acceptor oxidoreductase (MNXR56677_i), EC 1.3.99.1
   AH2 + fumarate(2-) <-> succinate(2-) + an oxidized electron acceptor  (intracellular)
   Genes: SM11_chr3248 or SM11_chr3249 or SM11_chr3250 or SM11_chr3251
   KEGG R00412

2. O3-acetyl-L-serine:thiosulfate 2-amino-2-carboxyethyltransferase (reducing, L-cysteine-forming) (MNXR15807_i), EC 2.5.1.47, 2.5.1.49, 4.2.99.8
   H(+) + thioredoxin + trioxidosulfanidosulfate(1-) + O-acetyl-L-serine zwitterion <-> thioredoxin disulfide + acetate + L-cysteine zwitterion + HSO(3)(-)  (intracellular)
   Genes: SM11_chr1873 or SM11_chr3817 or SM11_chr2347
   KEGG R04859

3. citrate oxaloacetate-lyase (forming acetate from the pro-S carboxymethyl group of citrate) (MNXR1171_i), EC 4.1.3.6
   citrate <-> acetate + oxaloacetate  (intracellular)
   Genes: SM11_chr3301 or SM11_chr2058
   KEGG R00362

4. 2-Propyn-1-al:NAD+ oxidoreductase (MNXR15207_i), EC 1.2.1.3
   H2O + prop-2-ynal + NAD(+) <-> 2 H(+) + NADH(2-) + propynoate  (intracellular)
   Genes: SM11_chr3413 or SM11_pC0618 or SM11_pD0414
   KEGG R02940

5. pyruvate:NAD+ 2-oxidoreductase (CoA-acetylating) (MNXR4132_i), EC 1.2.1.-, 1.2.1.51, 1.2.4.1, 1.8.1.4, 2.3.1.12
   CoA + pyruvate + NAD(+) <-> NADH(2-) + CO(2) + acetyl-CoA(4-)  (intracellular)
   Genes: SM11_chr2118 or SM11_chr2121 or SM11_chr2122 or SM11_chr2123 or SM11_chr3107 or SM11_chr3227
   KEGG R00209

6. Acetyl-CoA:carbon-dioxide ligase (ADP-forming) (MNXR48676_i), EC 6.4.1.2
   acetyl-CoA(4-) + Carboxybiotin-carboxyl-carrier protein <-> malonyl-CoA(5-) + Holo-[carboxylase]  (intracellular)
   Genes: SM11_chr2254 or SM11_chr2255 or SM11_chr2844 or SM11_chr3494
   KEGG R04386

7. biotin-carboxyl-carrier-protein:carbon-dioxide ligase (ADP-forming) (MNXR48675_i), EC 6.3.4.14
   ATP + bicarbonate + Holo-[carboxylase] <-> Carboxybiotin-carboxyl-carrier protein + ADP + phosphate  (intracellular)
   Genes: SM11_chr2255 or SM11_chr2254 or SM11_chr2844 or SM11_chr3494
   KEGG R04385

8. Tetrahydrosarcinapterin + Acetyl-CoA <=> 5-Methyl-H4SPT + CoA + CO (R10219_i), EC 2.3.1.-
   5,6,7,8-tetrahydrosarcinapterin + acetyl-CoA(4-) <-> 5-methyltetrahydrosarcinapterin(4-) + CoA + carbon monoxide(1+)  (intracellular)
   Genes: SM11_chr3168 or SM11_chr3170 or SM11_pC0450 or SM11_pD1462 or SM11_pD1463
   KEGG R10219

9. 3-methyl-2-oxobutanoate:[dihydrolipoyllysine-residue (2-methylpropanoyl)transferase] lipoyllysine 2-oxidoreductase (decarboxylating, acceptor-2-methylpropanoylating) (MNXR48459_i), EC 1.2.4.4
   H(+) + 3-methyl-2-oxobutanoate + Enzyme N6-(lipoyl)lysine <-> CO(2) + [Dihydrolipoyllysine-residue (2-methylpropanoyl)transferase] S-(2-methylpropanoyl)dihydrolipoyllysine  (intracellular)
   Genes: SM11_chr3104 or SM11_chr3105 or SM11_pD0027
   KEGG R01701

10. (S)-3-Methyl-2-oxopentanoate:[dihydrolipoyllysine-residue (2-methylpropanoyl)transferase] lipoyllysine 2-oxidoreductase (decarboxylating, acceptor-2-methylpropanoylating) (MNXR48658_i), EC 1.2.4.4
   H(+) + (S)-3-methyl-2-oxovalerate + Enzyme N6-(lipoyl)lysine <-> CO(2) + [Dihydrolipoyllysine-residue (2-methylpropanoyl)transferase] S-(2-methylbutanoyl)dihydrolipoyllysine  (intracellular)
   Genes: SM11_chr3104 or SM11_chr3105 or SM11_pD0027
   KEGG R04225

11. 4-methyl-2-oxopentanoate:[dihydrolipoyllysine-residue (2-methylpropanoyl)transferase] lipoyllysine 2-oxidoreductase (decarboxylating, acceptor-2-methylpropanoylating) (MNXR48460_i), EC 1.2.4.4
   H(+) + 4-methyl-2-oxopentanoate + Enzyme N6-(lipoyl)lysine <-> CO(2) + [Dihydrolipoyllysine-residue (2-methylpropanoyl)transferase] S-(3-methylbutanoyl)dihydrolipoyllysine  (intracellular)
   Genes: SM11_chr3104 or SM11_chr3105 or SM11_pD0027
   KEGG R01702

12. 2-Oxoglutarate dehydrogenase complex (MNXR595_i), EC 1.2.1.52, 1.2.4.2, 1.8.1.4, 2.3.1.61
   CoA + 2-oxoglutarate + NAD(+) <-> NADH(2-) + CO(2) + succinyl-CoA(5-)  (intracellular)
   Genes: SM11_chr2118 or SM11_chr3107 or SM11_chr3227 or SM11_chr3231 or SM11_chr3232 or SM11_pD0028
   KEGG R08549

13. 2-oxoglutarate:[dihydrolipoyllysine-residue succinyltransferase]-lipoyllysine 2-oxidoreductase (decarboxylating, acceptor-succinylating) (MNXR48458_i), EC 1.2.4.2
   2 H(+) + 2-oxoglutarate + Enzyme N6-(lipoyl)lysine <-> CO(2) + [Dihydrolipoyllysine-residue succinyltransferase] S-succinyldihydrolipoyllysine  (intracellular)
   Genes: SM11_chr2118 or SM11_chr3107 or SM11_chr3227 or SM11_chr3231 or SM11_chr3232 or SM11_pD0028
   KEGG R01700

14. R09094 (MNXR55423_i)
   H(+) + formate <-> CO(2) + H2  (intracellular)
   Genes: SM11_chr3186 or SM11_chr3188 or SM11_chr3189 or SM11_chr3190 or SM11_pC1434 or SM11_pC1757 or SM11_pC1758 or SM11_pC1759 or SM11_pC1760
   KEGG R09094

15. RXN-13158.c (MNXR5662_i), EC 1.1.1.85
   NAD(+) + (2R,3S)-3-isopropylmalate(2-) <-> NADH(2-) + CO(2) + 4-methyl-2-oxopentanoate  (intracellular)
   Genes: SM11_chr3433
   KEGG R10052

16. methanol:hydrogen-peroxide oxidoreductase (MNXR4427_i), EC 1.11.1.21, 1.11.1.6, 1.11.1.7
   2 H2O + formaldehyde <-> methanol + hydrogen peroxide  (intracellular)
   Genes: SM11_chr0418 or SM11_pD0040 or SM11_pC0012
   KEGG R00602

17. Cystathionine L-homocysteine-lyase (deaminating) (MNXR14767_i), EC 4.4.1.8
   H2O + cystathionine <-> homocysteine zwitterion + NH4(+) + pyruvate  (intracellular)
   Genes: SM11_chr2089
   KEGG R01285

18. 2-Acetolactate pyruvate-lyase (carboxylating) (MNXR56370_i), EC 2.2.1.6
   pyruvate + 2-Hydroxyethyl-ThPP <-> H(+) + 2-acetyllactate + Thiamine diphosphate  (intracellular)
   Genes: SM11_chr0193 or SM11_chr1112 or SM11_chr1205 or SM11_chr1206 or SM11_pC0439
   KEGG R03050, R04672

19. citrate hydroxymutase (MNXR30608_i), EC 4.2.1.3
   isocitrate(3-) <-> citrate  (intracellular)
   Genes: SM11_chr3357
   KEGG R01324

20. 3-isopropylmalate dehydratase (MNXR6217_i), EC 4.2.1.33
   (2S)-2-isopropylmalate(2-) <-> (2R,3S)-3-isopropylmalate(2-)  (intracellular)
   Genes: SM11_chr3333 or SM11_chr3303
   KEGG R10170

21. BIOMASS_REACTION
   glycine + L-tyrosine zwitterion + L-aspartate(1-) + L-lysinium(1+) + L-threonine zwitterion + L-isoleucine zwitterion + L-leucine zwitterion + L-valine zwitterion + L-argininium(1+) + L-asparagine zwitterion + glutamate(1-) + L-glutamine zwitterion + L-proline + L-histidine zwitterion + L-alanine zwitterion + L-serine + L-cysteine zwitterion + L-methionine zwitterion + L-phenylalanine + L-tryptophan zwitterion + AMP + GMP(3-) + CMP + UMP(2-) + dAMP + dGMP(2-) + dCMP(2-) + dTMP + glycogen + ATP -> ADP + phosphate + biomass  (biomass)

22. R07465 (MNXR17319_i)
   2-iminoacetate + C15815 + L-tyrosine zwitterion <-> 4-methyl-5-(2-phosphonatooxyethyl)thiazole(2-)  (intracellular)
   Genes: SM11_pD0092
   KEGG R07465

23. R07464 (MNXR17318_i)
   4-methyl-5-(2-phosphonatooxyethyl)thiazole(2-) <-> C15815 + 1-deoxy-D-xylulose 5-phosphate(2-) + L-tyrosine zwitterion  (intracellular)
   Genes: SM11_pD0092
   KEGG R07464

Genes: SM11_chr3248, SM11_chr3249, SM11_chr3250, SM11_chr3251, SM11_chr3301, SM11_chr2058, SM11_chr2255, SM11_chr2254, SM11_chr2844, SM11_chr3494, SM11_chr1873, SM11_chr3817, SM11_chr2347, SM11_chr3413, SM11_pC0618, SM11_pD0414, SM11_chr0193, SM11_chr1112, SM11_chr1205, SM11_chr1206, SM11_pC0439, SM11_chr0418, SM11_pD0040, SM11_pC0012, SM11_pD0092, SM11_chr2089, SM11_chr3104, SM11_chr3105, SM11_pD0027, SM11_chr3357, SM11_chr2118, SM11_chr2121, SM11_chr2122, SM11_chr2123, SM11_chr3107, SM11_chr3227, SM11_chr3231, SM11_chr3232, SM11_pD0028, SM11_chr3168, SM11_chr3170, SM11_pC0450, SM11_pD1462, SM11_pD1463, SM11_chr3186, SM11_chr3188, SM11_chr3189, SM11_chr3190, SM11_pC1434, SM11_pC1757, SM11_pC1758, SM11_pC1759, SM11_pC1760, SM11_chr3433, SM11_chr3333, SM11_chr3303